One subsystem of ecModel_batch (SysBioChalmers/EnzymeConstrained_humanModels), a genome-scale metabolic model of Homo sapiens: 70 reactions and 30 genes.

1. (arm)
   isocitrate + NADP+ -> pmet_HMR_0712  (peroxisome)
   Genes: IDH1 or IDH2

2. (No1)
   4.7646e-06 prot_O75874 [extracellular] + pmet_HMR_0712 [peroxisome] -> AKG [peroxisome] + CO2 [peroxisome] + NADPH [peroxisome]
   Genes: IDH1

3. (No2)
   4.7646e-06 prot_P48735 [extracellular] + pmet_HMR_0712 [peroxisome] -> AKG [peroxisome] + CO2 [peroxisome] + NADPH [peroxisome]
   Genes: IDH2

4. (No1)
   H2O [cytosol] + NAD+ [cytosol] + 1.6633 prot_Q9BQG2 [extracellular] -> AMP [cytosol] + 2 H+ [cytosol] + nicotinamide D-ribonucleotide [cytosol]
   Genes: NUDT12

5. (No1)
   nicotinamide D-ribonucleotide [cytosol] + PPi [cytosol] + 0.0064152 prot_P43490 [extracellular] -> H+ [cytosol] + nicotinamide [cytosol] + PRPP [cytosol]
   Genes: NAMPT

6. (No1)
   nicotinamide [cytosol] + SAM [cytosol] + 0.00027233 prot_P40261 [extracellular] -> 1-methylnicotinamide [cytosol] + SAH [cytosol]
   Genes: NNMT

7. (No1)
   H+ [cytosol] + nicotinamide [cytosol] + ribose-1-phosphate [cytosol] + 2.5253e-06 prot_P00491 [extracellular] -> nicotinamide ribonucleoside [cytosol] + Pi [cytosol]
   Genes: PNP

8. (No1)
   ATP [cytosol] + nicotinamide ribonucleoside [cytosol] + 0.0001634 prot_Q9NWW6 [extracellular] -> ADP [cytosol] + H+ [cytosol] + nicotinamide D-ribonucleotide [cytosol]
   Genes: NMRK1

9. (arm)
   H2O + nicotinamide D-ribonucleotide -> pmet_HMR_4264  (cytosol)
   Genes: NT5C2 or NT5C3A or NT5C or NT5E or NT5C3B or NT5M

10. (No1)
   9.6117e-07 prot_P49902 [extracellular] + pmet_HMR_4264 [cytosol] -> nicotinamide ribonucleoside [cytosol] + Pi [cytosol]
   Genes: NT5C2

11. (reversible) (No1)
   nicotinamide ribonucleoside [cytosol] + Pi [cytosol] + 2.5253e-06 prot_P00491 [extracellular] -> H+ [cytosol] + nicotinamide [cytosol] + ribose-1-phosphate [cytosol]
   Genes: PNP

12. (reversible) (No1)
   H+ [cytosol] + nicotinamide [cytosol] + PRPP [cytosol] + 0.036216 prot_P43490 [extracellular] -> nicotinamide D-ribonucleotide [cytosol] + PPi [cytosol]
   Genes: NAMPT

13. Nicotinamide-Nucleotide Adenylyltransferase (No1)
   ATP [cytosol] + H+ [cytosol] + nicotinamide D-ribonucleotide [cytosol] + 5.1536e-06 prot_Q9BZQ4 [extracellular] -> NAD+ [cytosol] + PPi [cytosol]
   Genes: NMNAT2

14. (No2)
   9.6117e-07 prot_Q9H0P0 [extracellular] + pmet_HMR_4264 [cytosol] -> nicotinamide ribonucleoside [cytosol] + Pi [cytosol]
   Genes: NT5C3A

15. (No3)
   2.8607e-07 prot_Q8TCD5 [extracellular] + pmet_HMR_4264 [cytosol] -> nicotinamide ribonucleoside [cytosol] + Pi [cytosol]
   Genes: NT5C

16. (No4)
   9.6117e-07 prot_P21589 [extracellular] + pmet_HMR_4264 [cytosol] -> nicotinamide ribonucleoside [cytosol] + Pi [cytosol]
   Genes: NT5E

17. (No5)
   9.6117e-07 prot_Q969T7 [extracellular] + pmet_HMR_4264 [cytosol] -> nicotinamide ribonucleoside [cytosol] + Pi [cytosol]
   Genes: NT5C3B

18. (No6)
   2.8607e-07 prot_Q9NPB1 [extracellular] + pmet_HMR_4264 [cytosol] -> nicotinamide ribonucleoside [cytosol] + Pi [cytosol]
   Genes: NT5M

19. (No1)
   2 H+ [cytosol] + PRPP [cytosol] + quinolinate [cytosol] + 0.0010893 prot_Q15274 [extracellular] -> CO2 [cytosol] + nicotinate ribonucleotide [cytosol] + PPi [cytosol]
   Genes: QPRT

20. (arm)
   H2O + nicotinate ribonucleotide -> pmet_HMR_4252  (cytosol)
   Genes: NT5C2 or NT5C3A or NT5C or NT5E or NT5C3B or RBAK or NT5M

21. (No1)
   9.6117e-07 prot_P49902 [extracellular] + pmet_HMR_4252 [cytosol] -> nicotinate D-ribonucleoside [cytosol] + Pi [cytosol]
   Genes: NT5C2

22. (No1)
   ATP [cytosol] + nicotinate D-ribonucleoside [cytosol] + 0.0001634 prot_Q9NWW6 [extracellular] -> ADP [cytosol] + H+ [cytosol] + nicotinate ribonucleotide [cytosol]
   Genes: NMRK1

23. (arm)
   ATP + H+ + nicotinate ribonucleotide -> pmet_HMR_4257  (cytosol)
   Genes: NMNAT2 or NMNAT1

24. (No1)
   pmet_HMR_4257 [cytosol] + 5.1536e-06 prot_Q9BZQ4 [extracellular] -> deamido-NAD [cytosol] + PPi [cytosol]
   Genes: NMNAT2

25. (No1)
   deamido-NAD [cytosol] + H2O [cytosol] + 0.23742 prot_Q9BQG2 [extracellular] -> AMP [cytosol] + 2 H+ [cytosol] + nicotinate ribonucleotide [cytosol]
   Genes: NUDT12

26. (reversible) (No1)
   nicotinate ribonucleotide [cytosol] + PPi [cytosol] + 0.0007716 prot_Q6XQN6 [extracellular] -> H+ [cytosol] + nicotinate [cytosol] + PRPP [cytosol]
   Genes: NAPRT

27. (No1)
   H+ [cytosol] + nicotinate [cytosol] + PRPP [cytosol] + 0.0011111 prot_Q6XQN6 [extracellular] -> nicotinate ribonucleotide [cytosol] + PPi [cytosol]
   Genes: NAPRT

28. (No1)
   ATP [cytosol] + deamido-NAD [cytosol] + glutamine [cytosol] + H2O [cytosol] + 9.5785e-05 prot_Q6IA69 [extracellular] -> AMP [cytosol] + glutamate [cytosol] + H+ [cytosol] + NAD+ [cytosol] + PPi [cytosol]
   Genes: NADSYN1

29. (No1)
   ATP [cytosol] + deamido-NAD [cytosol] + NH3 [cytosol] + 9.5785e-05 prot_Q6IA69 [extracellular] -> AMP [cytosol] + NAD+ [cytosol] + PPi [cytosol]
   Genes: NADSYN1

30. (reversible) (arm)
   deamido-NAD + PPi -> pmet_HMR_4257_REV  (cytosol)
   Genes: NMNAT2 or NMNAT1

31. (reversible) (No1)
   5.1536e-06 prot_Q9BZQ4 [extracellular] + pmet_HMR_4257_REV [cytosol] -> ATP [cytosol] + H+ [cytosol] + nicotinate ribonucleotide [cytosol]
   Genes: NMNAT2

32. (reversible) (No2)
   5.1536e-06 prot_Q9HAN9 [extracellular] + pmet_HMR_4257_REV [cytosol] -> ATP [cytosol] + H+ [cytosol] + nicotinate ribonucleotide [cytosol]
   Genes: NMNAT1

33. (No2)
   pmet_HMR_4257 [cytosol] + 5.1536e-06 prot_Q9HAN9 [extracellular] -> deamido-NAD [cytosol] + PPi [cytosol]
   Genes: NMNAT1

34. (No1)
   nicotinate D-ribonucleoside [cytosol] + Pi [cytosol] + 2.5253e-06 prot_P00491 [extracellular] -> H+ [cytosol] + nicotinate [cytosol] + ribose-1-phosphate [cytosol]
   Genes: PNP

35. (No2)
   9.6117e-07 prot_Q9H0P0 [extracellular] + pmet_HMR_4252 [cytosol] -> nicotinate D-ribonucleoside [cytosol] + Pi [cytosol]
   Genes: NT5C3A

36. (No3)
   2.8607e-07 prot_Q8TCD5 [extracellular] + pmet_HMR_4252 [cytosol] -> nicotinate D-ribonucleoside [cytosol] + Pi [cytosol]
   Genes: NT5C

37. (No4)
   9.6117e-07 prot_P21589 [extracellular] + pmet_HMR_4252 [cytosol] -> nicotinate D-ribonucleoside [cytosol] + Pi [cytosol]
   Genes: NT5E

38. (No5)
   9.6117e-07 prot_Q969T7 [extracellular] + pmet_HMR_4252 [cytosol] -> nicotinate D-ribonucleoside [cytosol] + Pi [cytosol]
   Genes: NT5C3B

39. (No6)
   2.8607e-07 prot_Q9NYW8 [extracellular] + pmet_HMR_4252 [cytosol] -> nicotinate D-ribonucleoside [cytosol] + Pi [cytosol]
   Genes: RBAK

40. (No7)
   2.8607e-07 prot_Q9NPB1 [extracellular] + pmet_HMR_4252 [cytosol] -> nicotinate D-ribonucleoside [cytosol] + Pi [cytosol]
   Genes: NT5M

41. (arm)
   ATP + H+ + nicotinamide D-ribonucleotide -> pmet_HMR_4267  (mitochondria)
   Genes: NMNAT2 or NMNAT1

42. (No1)
   5.1536e-06 prot_Q9BZQ4 [extracellular] + pmet_HMR_4267 [mitochondria] -> NAD+ [mitochondria] + PPi [mitochondria]
   Genes: NMNAT2

43. (No2)
   5.1536e-06 prot_Q9HAN9 [extracellular] + pmet_HMR_4267 [mitochondria] -> NAD+ [mitochondria] + PPi [mitochondria]
   Genes: NMNAT1

44. (arm)
   ATP + NAD+ -> pmet_HMR_4269  (cytosol)
   Genes: NADK or NADK2

45. (No1)
   pmet_HMR_4269 [cytosol] + 0.00010365 prot_O95544 [extracellular] -> ADP [cytosol] + H+ [cytosol] + NADP+ [cytosol]
   Genes: NADK

46. (No2)
   pmet_HMR_4269 [cytosol] + 0.00010365 prot_Q4G0N4 [extracellular] -> ADP [cytosol] + H+ [cytosol] + NADP+ [cytosol]
   Genes: NADK2

47. (arm)
   H2O + NADP+ -> pmet_HMR_4270  (cytosol)
   Genes: ACP1 or PXYLP1 or ACP6

48. (No1)
   1.0767e-06 prot_P24666 [extracellular] + pmet_HMR_4270 [cytosol] -> NAD+ [cytosol] + Pi [cytosol]
   Genes: ACP1

49. (No2)
   pmet_HMR_4270 [cytosol] + 6.0386e-06 prot_Q8TE99 [extracellular] -> NAD+ [cytosol] + Pi [cytosol]
   Genes: PXYLP1

50. (No3)
   pmet_HMR_4270 [cytosol] + 1.1574e-06 prot_Q9NPH0 [extracellular] -> NAD+ [cytosol] + Pi [cytosol]
   Genes: ACP6

51. (No1)
   H2O + NAD+ + 4.7975e-06 prot_Q10588 -> ADP-ribose + H+ + nicotinamide  (extracellular)
   Genes: BST1

52. (No1)
   H2O [cytosol] + NAD+ [cytosol] + 4.7975e-06 prot_Q10588 [extracellular] -> ADP-ribose [cytosol] + H+ [cytosol] + nicotinamide [cytosol]
   Genes: BST1

53. (No1)
   L-arginine [cytosol] + NAD+ [cytosol] + 1.6614e-07 prot_Q8N6T7 [extracellular] -> omega-N-(ADP-D-ribosyl)-L-arginine [cytosol] + H+ [cytosol] + nicotinamide [cytosol]
   Genes: SIRT6

54. (No1)
   L-arginine [cytosol] + H2O [cytosol] + NAD+ [cytosol] + 1.6614e-07 prot_Q8N6T7 [extracellular] -> N(omega)-(ADP-D-ribosyl)-L-arginine [cytosol] + nicotinamide [cytosol]
   Genes: SIRT6

55. (No1)
   H2O [cytosol] + NADP+ [cytosol] + 0.00016797 prot_Q10588 [extracellular] -> ADP-ribose-2-phosphate [cytosol] + H+ [cytosol] + nicotinamide [cytosol]
   Genes: BST1

56. (No1)
   H2O + NADP+ + 0.00016797 prot_Q10588 -> ADP-ribose-2-phosphate + H+ + nicotinamide  (extracellular)
   Genes: BST1

57. (No1)
   ATP [nucleus] + H+ [nucleus] + nicotinamide D-ribonucleotide [nucleus] + 5.1536e-06 prot_Q9HAN9 [extracellular] -> NAD+ [nucleus] + PPi [nucleus]
   Genes: NMNAT1

58. (arm)
   2 ferricytochrome B5 + H+ + NADH -> pmet_HMR_3992  (cytosol)
   Genes: CYB5R4 or CYB5R3 or CYB5R1 or CYB5R5

59. (No1)
   pmet_HMR_3992 [cytosol] + 9.2593e-07 prot_Q7L1T6 [extracellular] -> 2 ferrocytochrome B5 [cytosol] + NAD+ [cytosol]
   Genes: CYB5R4

60. (reversible) (arm)
   2 ferrocytochrome B5 + NAD+ -> pmet_HMR_3992_REV  (cytosol)
   Genes: CYB5R4 or CYB5R3 or CYB5R1 or CYB5R5

61. (reversible) (No1)
   9.2593e-07 prot_Q7L1T6 [extracellular] + pmet_HMR_3992_REV [cytosol] -> 2 ferricytochrome B5 [cytosol] + H+ [cytosol] + NADH [cytosol]
   Genes: CYB5R4

62. (reversible) (No2)
   9.2593e-07 prot_P00387 [extracellular] + pmet_HMR_3992_REV [cytosol] -> 2 ferricytochrome B5 [cytosol] + H+ [cytosol] + NADH [cytosol]
   Genes: CYB5R3

63. (reversible) (No3)
   9.2593e-07 prot_Q9UHQ9 [extracellular] + pmet_HMR_3992_REV [cytosol] -> 2 ferricytochrome B5 [cytosol] + H+ [cytosol] + NADH [cytosol]
   Genes: CYB5R1

64. (reversible) (No4)
   9.2593e-07 prot_Q6IPT4 [extracellular] + pmet_HMR_3992_REV [cytosol] -> 2 ferricytochrome B5 [cytosol] + H+ [cytosol] + NADH [cytosol]
   Genes: CYB5R5

65. (No2)
   pmet_HMR_3992 [cytosol] + 9.2593e-07 prot_P00387 [extracellular] -> 2 ferrocytochrome B5 [cytosol] + NAD+ [cytosol]
   Genes: CYB5R3

66. (No3)
   pmet_HMR_3992 [cytosol] + 9.2593e-07 prot_Q9UHQ9 [extracellular] -> 2 ferrocytochrome B5 [cytosol] + NAD+ [cytosol]
   Genes: CYB5R1

67. (No4)
   pmet_HMR_3992 [cytosol] + 9.2593e-07 prot_Q6IPT4 [extracellular] -> 2 ferrocytochrome B5 [cytosol] + NAD+ [cytosol]
   Genes: CYB5R5

68. (No1)
   ATP [nucleus] + H+ [nucleus] + nicotinate ribonucleotide [nucleus] + 5.1536e-06 prot_Q9HAN9 [extracellular] -> deamido-NAD [nucleus] + PPi [nucleus]
   Genes: NMNAT1

69. (No1)
   ATP [nucleus] + deamido-NAD [nucleus] + NH3 [nucleus] + 9.5785e-05 prot_Q6IA69 [extracellular] -> AMP [nucleus] + NAD+ [nucleus] + PPi [nucleus]
   Genes: NADSYN1

70. (reversible) (No1)
   deamido-NAD [nucleus] + PPi [nucleus] + 5.1536e-06 prot_Q9HAN9 [extracellular] -> ATP [nucleus] + H+ [nucleus] + nicotinate ribonucleotide [nucleus]
   Genes: NMNAT1

Genes: IDH1, IDH2, CYB5R4, CYB5R3, CYB5R1, CYB5R5, QPRT, NT5C2, NT5C3A, NT5C, NT5E, NT5C3B, RBAK, NT5M, NMRK1, NAPRT, NUDT12, NMNAT2, NMNAT1, NADSYN1, NAMPT, NADK, NADK2, ACP1, PXYLP1, ACP6, PNP, BST1, SIRT6, NNMT

Subsystem: Nicotinate and nicotinamide metabolism